cob(II)yrinate a,c-diamide biosynthesis II (late cobalt incorporation) in an organism that the file does not name
Subsystem of Halo_GEM_v1.1 (Halo-GEM), a genome-scale metabolic model of an organism that the file does not name. It holds 10 reactions and 9 genes.

reaction | equation | compartment | EC | gene rule | PMID
precorrin-2 (C20)-methyltransferase | Dihydrosirohydrochlorin + S-Adenosyl-L-methionine -> S-Adenosyl-L-homocysteine + precorrin-3A + H+ | cytosol | 2.1.1.130 | TD01GL001471 | -
precorrin-6B (C15) methyltransferase | precorrin-6B + H+ + S-Adenosyl-L-methionine -> S-Adenosyl-L-homocysteine + CO2 + precorrin-7 | cytosol | - | TD01GL001474 | -
precorrin-7 (C5) methyltransferase | precorrin-7 + S-Adenosyl-L-methionine -> S-Adenosyl-L-homocysteine + precorrin-8x + 2 H+ | cytosol | - | TD01GL001474 | -
precorrin-8x methylmutase | precorrin-8x + H+ <-> hydrogenobyrinate | cytosol | 5.4.99.61 | TD01GL001470 | -
hydrogenobyrinate a,c-diamide synthase | 2 ATP + 2 H2O + hydrogenobyrinate + 2 L-Glutamine -> 2 ADP + hydrogenobyrinate a,c-diamide + 2 L-Glutamate + 2 H+ + 2 phosphate | cytosol | 6.3.5.9 | TD01GL001466 | -
cobaltochelatase | ATP + Co2+ + H2O + hydrogenobyrinate a,c-diamide -> ADP + cob(II)yrinate a,c-diamide + 3 H+ + phosphate | cytosol | 6.6.1.2 | TD01GL001468 | -
precorrin-6A reductase | precorrin-6B + NADP+ <-> precorrin-6A + NADPH + H+ | cytosol | 1.3.1.54 | TD01GL001473 | -
precorrin-3B (C17)-methyltransferase | precorrin-3B + S-Adenosyl-L-methionine -> S-Adenosyl-L-homocysteine + precorrin-4 + 2 H+ | cytosol | 2.1.1.131 | TD01GL001472 | -
precorrin-4 (C11)-methyltransferase | precorrin-4 + S-Adenosyl-L-methionine -> S-Adenosyl-L-homocysteine + precorrin-5 + H+ | cytosol | 2.1.1.133 | TD01GL001476 | -
precorrin-5 (C1)-methyltransferase | H2O + precorrin-5 + S-Adenosyl-L-methionine -> Acetate + S-Adenosyl-L-homocysteine + precorrin-6A + 2 H+ | cytosol | 2.1.1.152 | TD01GL001477 | -

Genes: TD01GL001474, TD01GL001470, TD01GL001471, TD01GL001466, TD01GL001473, TD01GL001477, TD01GL001472, TD01GL001468, TD01GL001476